E. coli iJR904 (bioasp/meneco-pp): Murein Recycling
Organism: an organism or community that the file does not name
25 reactions.
The model file names no subsystems; reactions are grouped by the subsystem or pathway that their identifiers have in BiGG, VMH, KEGG or MetaCyc, so a group may be only a fragment of its pathway.

- L-alanine-D-glutamate-meso-2,6-diaminoheptanedioate [periplasm] + ATP C10H12N5O13P3 [cytosol] + H2O [cytosol] → ADP C10H12N5O10P2 [cytosol] + H+ [cytosol] + L-alanine-D-glutamate-meso-2,6-diaminoheptanedioate [cytosol] + Phosphate [cytosol]. Tripeptide (LalaDgluMdap) transport via ABC system (periplasm), no gene assigned.
- L-alanine-D-glutamate-meso-2,6-diaminoheptanedioate + H2O → L-alanine-D-glutamate + Meso-2,6-Diaminoheptanedioate in the cytosol. L-alanyl-gamma-D-glutamyl-meso-diaminopimelate hydrolase, no gene assigned.
- L-alanine-D-glutamate ⇌ L-alanine-L-glutamate in the cytosol. L-alanyl-gamma-glutamate epimerase (EC 5.1.1.20), no gene assigned.
- L-alanine-L-glutamate + H2O → glu-L + ala-L in the cytosol. L-alanyl-gamma-L-glutamate peptidase (EC 3.4.13.18), no gene assigned.
- L-alanine-D-glutamate-meso-2,6-diaminoheptanedioate + ATP C10H12N5O13P3 + UDP-N-acetylmuramate → ADP C10H12N5O10P2 + H+ + UDP-N-acetylmuramoyl-L-alanyl-D-gamma-glutamyl-meso-2,6-diaminopimelate + Phosphate in the cytosol. UDP-N-acetylmuramate:L-alanyl-gamma-D-glutamyl-meso-diaminopimelate ligase, no gene assigned.
- 1,6-anhydrous-N-Acetylmuramyl-tetrapeptide + H2O → 1,6-anhydrous-N-Acetylmuramyl-tripeptide + ala-D in the cytosol. Anhydrous-N-Acetylmuramyl-tetrapeptide L,D-carboxypeptidase, no gene assigned.
- 1,6-anhydrous-N-Acetylmuramyl-tripeptide + H2O → L-alanine-D-glutamate-meso-2,6-diaminoheptanedioate + 1,6-anhydrous-N-Acetylmuramate in the cytosol. Anhydrous-N-Acetylmuramyl-tripeptide amidase, no gene assigned.
- H2O + Two disacharide linked murein units, tripeptide crosslinked tetrapeptide (A2pm->D-ala) (middle of chain) → Two linked disacharide tetrapeptide and tripeptide murein units (uncrosslinked, middle of chain) in the periplasm. Murein D,D-endopeptidase (murein3px4p) (periplasm), no gene assigned.
- Two linked disacharide tetrapeptide and tripeptide murein units (uncrosslinked, middle of chain) → N-Acetyl-D-glucosamine(anhydrous)N-Acetylmuramyl-tetrapeptide + N-Acetyl-D-glucosamine(anhydrous)N-Acetylmuramyl-tripeptide in the periplasm. Murein lytic transglycosylase (murein4p3p) (periplasm), no gene assigned.
- N-Acetyl-D-glucosamine(anhydrous)N-Acetylmuramyl-tripeptide [periplasm] + H+ [periplasm] → N-Acetyl-D-glucosamine(anhydrous)N-Acetylmuramyl-tripeptide [cytosol] + H+ [cytosol]. GlcNAc-anhMurNAc tripeptide transport in via proton symport (periplasm), no gene assigned.
- N-Acetyl-D-glucosamine(anhydrous)N-Acetylmuramyl-tripeptide + H2O → 1,6-anhydrous-N-Acetylmuramyl-tripeptide + N-Acetyl-D-glucosamine in the cytosol. N-Acetyl-D-glucosamine(anhydrous)N-Acetylmuramyl-tripeptide beta -1,4-N-acetylglucosaminidase, no gene assigned.
- N-Acetyl-D-glucosamine + ATP C10H12N5O13P3 → ADP C10H12N5O10P2 + H+ + N-Acetyl-D-glucosamine 6-phosphate in the cytosol. N-acetylglucosamine kinase (EC 2.7.1.59), no gene assigned.
- N-Acetyl-D-glucosamine(anhydrous)N-Acetylmuramyl-tetrapeptide + H2O → L-alanine-D-glutamate-meso-2,6-diaminoheptanedioate-D-alanine + N-Acetyl-D-glucosamine(anhydrous)N-Acetylmuramic acid in the periplasm. N-Acetyl-D-glucosamine(anhydrous)N-Acetylmuramyl-tetrapeptide amidase (periplasm), no gene assigned.
- N-Acetyl-D-glucosamine(anhydrous)N-Acetylmuramyl-tetrapeptide + H2O → N-Acetyl-D-glucosamine(anhydrous)N-Acetylmuramyl-tripeptide + ala-D in the periplasm. N-Acetyl-D-glucosamine(anhydrous)N-Acetylmuramyl-tetrapeptide L,D-carboxypeptidase (periplasmic), no gene assigned.
- N-Acetyl-D-glucosamine(anhydrous)N-Acetylmuramyl-tetrapeptide [periplasm] + H+ [periplasm] → H+ [cytosol] + N-Acetyl-D-glucosamine(anhydrous)N-Acetylmuramyl-tetrapeptide [cytosol]. GlcNAc-anhMurNAc tetrapeptide transport in via proton symport (periplasm), no gene assigned.
- N-Acetyl-D-glucosamine(anhydrous)N-Acetylmuramyl-tetrapeptide + H2O → L-alanine-D-glutamate-meso-2,6-diaminoheptanedioate-D-alanine + N-Acetyl-D-glucosamine(anhydrous)N-Acetylmuramic acid in the cytosol. N-Acetyl-D-glucosamine(anhydrous)N-Acetylmuramyl-tetrapeptide amidase, no gene assigned.
- L-alanine-D-glutamate-meso-2,6-diaminoheptanedioate-D-alanine + H2O → L-alanine-D-glutamate-meso-2,6-diaminoheptanedioate + ala-D in the cytosol. Tetrapeptide L,D-carboxypeptidase, no gene assigned.
- L-alanine-D-glutamate-meso-2,6-diaminoheptanedioate-D-alanine + ATP C10H12N5O13P3 + UDP-N-acetylmuramate → ADP C10H12N5O10P2 + H+ + Phosphate + UDP-N-acetylmuramoyl-L-alanyl-D-gamma-glutamyl-meso-2,6-diaminopimelate-D-alanine in the cytosol. UDP-N-acetylmuramate:L-alanyl-gamma-D-glutamyl-meso-diaminopimelate-D-alanine ligase, no gene assigned.
- N-Acetyl-D-glucosamine(anhydrous)N-Acetylmuramic acid + H2O → N-Acetyl-D-glucosamine + 1,6-anhydrous-N-Acetylmuramate in the cytosol. N-Acetyl-D-glucosamine(anhydrous)N-Acetylmuramyl beta -1,4-N-acetylglucosaminidase, no gene assigned.
- H2O + Two disacharide linked murein units, pentapeptide crosslinked tetrapeptide (A2pm->D-ala) (middle of chain) → Two linked disacharide pentapeptide and tetrapeptide murein units (uncrosslinked, middle of chain) in the periplasm. Murein D,D-endopeptidase (murein5px4p) (periplasm), no gene assigned.
- H2O + Three disacharide linked murein units (tetrapeptide crosslinked tetrapeptide (A2pm->D-ala) & tetrapeptide corsslinked tetrapeptide (A2pm->D-ala)) (middle of chain) → Three disacharide linked murein units (tetrapeptide crosslinked tetrapeptide (A2pm->D-ala), one uncrosslinked tetrapaptide) (middle of chain) in the periplasm. Murein D,D-endopeptidase (murein4px4px4p) (periplasm), no gene assigned.
- Three disacharide linked murein units (tetrapeptide crosslinked tetrapeptide (A2pm->D-ala), one uncrosslinked tetrapaptide) (middle of chain) → N-Acetyl-D-glucosamine(anhydrous)N-Acetylmuramyl-tetrapeptide + Two disacharide linked murein units, tetrapeptide corsslinked tetrapeptide (A2pm->D-ala) (middle of chain) in the periplasm. Murein lytic transglycosylase (murein4px4p4p) (periplasm), no gene assigned.
- H2O + Two disacharide linked murein units, tetrapeptide corsslinked tetrapeptide (A2pm->D-ala) (middle of chain) → Two linked disacharide tetrapeptide murein units (uncrosslinked, middle of chain) in the periplasm. Murein D,D-endopeptidase (murein4px4p) (periplasm), no gene assigned.
- Two linked disacharide tetrapeptide murein units (uncrosslinked, middle of chain) → 2 N-Acetyl-D-glucosamine(anhydrous)N-Acetylmuramyl-tetrapeptide in the periplasm. Murein lytic transglycosylase (murein4p4p) (periplasm), no gene assigned.
- H2O + Two disacharide linked murein units, tripeptide crosslinked tripeptide (A2pm->A2pm) (middle of chain) → Two linked disacharide tripeptide murein units (uncrosslinked, middle of chain) in the periplasm. Murein L,D-endopeptidase (murein3px3p) (periplasm), no gene assigned.